glycine betaine degradation III in [Clostridium] innocuum
Subsystem of I46 (AGStecher/OMM12-Resource), a genome-scale metabolic model of [Clostridium] innocuum. It holds 5 reactions and 3 genes.

1. L-serine ammonia-lyase, EC 4.3.1.17, 4.2.1.13
   L-Serine => Pyruvate + NH3  (cytosol)
   Genes: QQR26764_1 or QQR27171_1

2. L-Serine hydro-lyase (deaminating), EC 4.3.1.17, 4.2.1.13
   L-Serine <=> H2O + Dehydroalanine  (cytosol)
   Genes: QQR26764_1 or QQR27171_1

3. 2-Aminoacrylate aminohydrolase, EC 4.3.1.17, 4.2.1.13
   H2O + Dehydroalanine => Pyruvate + NH3  (cytosol)
   Genes: QQR26764_1 or QQR27171_1

4. 5,10-Methylenetetrahydrofolate:glycine hydroxymethyltransferase, EC 2.1.2.1
   H2O + Glycine + 5-10-Methylenetetrahydrofolate <=> L-Serine + Tetrahydrofolate  (cytosol)
   Genes: QQR28141_1

5. 5,10-methylenetetrahydromethanopterin:glycine hydroxymethyltransferase, EC 2.1.2.1
   L-Serine + H4MPT => H2O + Glycine + 5,10-Methylenetetrahydromethanopterin  (cytosol)
   Genes: QQR28141_1 Closed in the default model.